. (ModelSEED/MicrobiomeNotebooks): Galactose metabolism
Organism: Bacteroides rodentium
22 reactions and 42 genes.
The model file names no subsystems; reactions are grouped by the subsystem or pathway that their identifiers have in BiGG, VMH, KEGG or MetaCyc, so a group may be only a fragment of its pathway.

- UTP + D-Tagatose 6-phosphate => UDP + H+ + D-Tagatose 1,6-biphosphate in the cytosol. UTP:D-Tagatose 6-phosphate 1-phosphotransferase (EC 2.7.1.11), encoded by JCDIFE_05395 or JCDIFE_10070.
- ATP + D-Tagatose 6-phosphate <=> ADP + H+ + D-Tagatose 1,6-biphosphate in the cytosol. ATP:D-tagatose-6-phosphate 1-phosphotransferase (EC 2.7.1.11, 2.7.1.144, 2.7.1.56), encoded by JCDIFE_05395 or JCDIFE_10070.
- ITP + D-Tagatose 6-phosphate <=> H+ + IDP + D-Tagatose 1,6-biphosphate in the cytosol. ITP:D-Tagatose 6-phosphate 1-phosphotransferase (EC 2.7.1.11), encoded by JCDIFE_05395 or JCDIFE_10070.
- H2O + Galactinol <=> Galactose + L-Inositol in the cytosol. 3-O-alpha-D-Galactosyl-1D-myo-inositol galactohydrolase (EC 3.2.1.22), encoded by JCDIFE_03610 or JCDIFE_03615 or JCDIFE_07375 or JCDIFE_12785 or JCDIFE_13180.
- H2O + O2 + Galactose => H2O2 + H+ + D-Galactonate in the cytosol. D-Galactose:oxygen 6-oxidoreductase (EC 1.1.3.9), encoded by JCDIFE_04205.
- H2O + Epimelibiose <=> Galactose + D-Mannose in the cytosol. Epimelibiose galactohydrolase (EC 3.2.1.22), encoded by JCDIFE_03610 or JCDIFE_03615 or JCDIFE_07375 or JCDIFE_12785 or JCDIFE_13180.
- H2O + Melibiose <=> D-Glucose + Galactose in the cytosol. melibiose galactohydrolase (EC 3.2.1.22), encoded by JCDIFE_03610 or JCDIFE_03615 or JCDIFE_07375 or JCDIFE_12785 or JCDIFE_13180.
- H2O + Galactosylglycerol <=> Glycerol + Galactose in the cytosol. Galactosylglycerol galactohydrolase (EC 3.2.1.22), encoded by JCDIFE_03610 or JCDIFE_03615 or JCDIFE_07375 or JCDIFE_12785 or JCDIFE_13180.
- ATP + Galactose => ADP + H+ + D-Galactose 1-phosphate in the cytosol. ATP:D-galactose 1-phosphotransferase (EC 2.7.1.6), encoded by JCDIFE_18050.
- ATP + alpha-D-Galactose <=> ADP + H+ + D-Galactose 1-phosphate in the cytosol. ATP:D-galactose 1-phosphotransferase (EC 2.7.1.6), encoded by JCDIFE_18050.
- H2O + Melibiitol <=> Galactose + Sorbitol in the cytosol. Melibiitol galactohydrolase (EC 3.2.1.22), encoded by JCDIFE_03610 or JCDIFE_03615 or JCDIFE_07375 or JCDIFE_12785 or JCDIFE_13180.
- Galactose <=> alpha-D-Galactose in the cytosol. D-galactose 1-epimerase, encoded by JCDIFE_04795 or JCDIFE_04840 or JCDIFE_07400 or JCDIFE_14365 or JCDIFE_18040 or JCDIFE_18100.
- H2O + LACT <=> Galactose + ALPHA-D-GLUCOSE in the cytosol. Lactose galactohydrolase (EC 3.2.1.108, 3.2.1.23), encoded by JCDIFE_00110 or JCDIFE_00160 or JCDIFE_00190 or JCDIFE_02300 or JCDIFE_02335 or JCDIFE_02340 or JCDIFE_02345 or JCDIFE_02850 or JCDIFE_03160 or JCDIFE_04750 or JCDIFE_04995 or JCDIFE_05100 or JCDIFE_05110 or JCDIFE_05140 or JCDIFE_05230 or JCDIFE_05990 or JCDIFE_07110 or JCDIFE_10800 or JCDIFE_12830 or JCDIFE_14065 or JCDIFE_20230.
- CTP + D-Tagatose 6-phosphate => H+ + CDP + D-Tagatose 1,6-biphosphate in the cytosol. CTP:D-Tagatose 6-phosphate 1-phosphotransferase (EC 2.7.1.11), encoded by JCDIFE_05395 or JCDIFE_10070.
- H2O + Stachyose <=> D-Fructose + Manninotriose in the cytosol. Stachyose fructohydrolase (EC 3.2.1.26), encoded by JCDIFE_03555 or JCDIFE_04440.
- H2O + Manninotriose => Galactose + Melibiose in the cytosol. rxn03838 (EC 3.2.1.22), encoded by JCDIFE_03610 or JCDIFE_03615 or JCDIFE_07375 or JCDIFE_12785 or JCDIFE_13180.
- UDP-glucose <=> UDP-galactose in the cytosol. UDPglucose 4-epimerase (EC 5.1.3.2), encoded by JCDIFE_14470 or JCDIFE_16040 or JCDIFE_16060 or JCDIFE_17215.
- H2O + Stachyose => Galactose + Melitose in the cytosol. a-galactosidase (stachyose) (EC 3.2.1.22), encoded by JCDIFE_03610 or JCDIFE_03615 or JCDIFE_07375 or JCDIFE_12785 or JCDIFE_13180.
- H2O + Melitose => Sucrose + Galactose in the cytosol. Raffinose galactohydrolase (EC 3.2.1.22), encoded by JCDIFE_03610 or JCDIFE_03615 or JCDIFE_07375 or JCDIFE_12785 or JCDIFE_13180.
- H2O + Sucrose => D-Glucose + D-Fructose in the cytosol. sucrose glucohydrolase (EC 3.2.1.10, 3.2.1.20, 3.2.1.48), encoded by JCDIFE_03555 and JCDIFE_04440.
- H2O + Melitose => D-Fructose + Melibiose in the cytosol. Raffinose fructohydrolase (EC 3.2.1.26), encoded by JCDIFE_03555.
- UDP + LACT => D-Glucose + UDP-galactose in the cytosol. UDPgalactose:D-glucose 4-beta-D-galactosyltransferase (EC 2.4.1.22), no gene assigned.